One subsystem of bin47.mdl (vicru93/Community-scale-metabolic-modelling-in-AD), a genome-scale metabolic model of an organism or community that the file does not name: 5 reactions and 6 genes.
The model file names no subsystems; reactions are grouped by the subsystem or pathway that their identifiers have in BiGG, VMH, KEGG or MetaCyc, so a group may be only a fragment of its pathway.

- NADH [cytosol] + H+ [cytosol] + 2 NO [extracellular space] => H2O [cytosol] + NAD [cytosol] + Nitrous oxide [extracellular space]. nitrous-oxide:NAD+ oxidoreductase (EC 1.7.1.14), encoded by bin47.fa_assembly.RAST.CDS.2588 and bin47.fa_assembly.RAST.CDS.2588_mRNA.
- H+ + H2CO3 <=> H2O + CO2 in the cytosol. carbonate hydro-lyase (carbon-dioxide-forming) (EC 4.2.1.1), encoded by bin47.fa_assembly.RAST.CDS.461_mRNA and bin47.fa_assembly.RAST.CDS.461.
- H2O + NAD + NH3 <=> NADH + 2 H+ + Hydroxylamine in the cytosol. ammonia:NAD+ oxidoreductase (EC 1.7.1.10, 1.7.99.1), encoded by bin47.fa_assembly.RAST.CDS.625_mRNA and bin47.fa_assembly.RAST.CDS.625.
- 2 H+ + Carbamate => CO2 + NH3 in the cytosol. carbamate hydro-lyase (EC 3.5.1.110, 4.2.1.104), no gene assigned.
- 2 H+ + Nitrite + 3 Ubiquinol-8 => 2 H2O + NH3 + 3 Ubiquinone-8 in the cytosol. nitrite Reductase (Ubiquinole-8, periplasm), no gene assigned.

Genes: bin47.fa_assembly.RAST.CDS.2588, bin47.fa_assembly.RAST.CDS.2588_mRNA, bin47.fa_assembly.RAST.CDS.461_mRNA, bin47.fa_assembly.RAST.CDS.461, bin47.fa_assembly.RAST.CDS.625_mRNA, bin47.fa_assembly.RAST.CDS.625

Subsystem: Nitrogen metabolism